EMBL GEMs Clostridium botulinum BKT015925: Pyruvate metabolism
Organism: Clostridium botulinum BKT015925
5 reactions and 10 genes.
The model file names no subsystems; reactions are grouped by the subsystem or pathway that their identifiers have in BiGG, VMH, KEGG or MetaCyc, so a group may be only a fragment of its pathway.

1. Acetate kinase, EC 2.7.2.15
   Acetate + ATP <-> Acetyl phosphate + ADP  (cytosol)
   Genes: WP_013725680.1

2. Phosphotransacetylase, EC 2.3.1.8
   Acetyl-CoA + Phosphate <-> Acetyl phosphate + CoA  (cytosol)
   Genes: WP_013725681.1

3. Alcohol dehydrogenase (ethanol), EC 1.1.1.71
   Ethanol + NAD+ <-> Acetaldehyde + H+ + NADH  (cytosol)
   Genes: WP_013725933.1

4. Acetaldehyde dehydrogenase (acetylating), EC 1.2.1.10
   Acetaldehyde + CoA + NAD+ <-> Acetyl-CoA + H+ + NADH  (cytosol)
   Genes: WP_013725918.1

5. Pyruvate formate lyase, EC 2.3.1.54
   CoA + Pyruvate -> Acetyl-CoA + Formate  (cytosol)
   Genes: WP_013725982.1 or (WP_013725925.1 and WP_029169657.1) or (WP_013725982.1 and WP_013725983.1) or (WP_013726316.1 and WP_013726317.1)

Genes: WP_013725918.1, WP_013725680.1, WP_013725933.1, WP_013725982.1, WP_013725925.1, WP_029169657.1, WP_013725983.1, WP_013726316.1, WP_013726317.1, WP_013725681.1